Cardiolipin Biosynthesis CL(i-12:0/a-13:0/i-19:0/a-13:0) (SMP0049679, PW050587)

Organism: Homo sapiens
Category: Disease

Description
Cardiolipin (CL) is an important component of the inner mitochondrial membrane where it constitutes about 20% of the total lipid composition. It is essential for the optimal function of numerous enzymes that are involved in mitochondrial energy metabolism. (Wikipedia) Cardiolipin biosynthesis occurs mainly in the mitochondria, but there also exists an alternative synthesis route for CDP-diacylglycerol that takes place in the endoplasmic reticulum. This second route may supplement this pathway. All membrane-localized enzymes are coloured dark green in the image. First, dihydroxyacetone phosphate (or glycerone phosphate) from glycolysis is used by the cytosolic enzyme glycerol-3-phosphate dehydrogenase [NAD(+)] to synthesize sn-glycerol 3-phosphate. Second, the mitochondrial outer membrane enzyme glycerol-3-phosphate acyltransferase esterifies an acyl-group to the sn-1 position of sn-glycerol 3-phosphate to form 1-acyl-sn-glycerol 3-phosphate (lysophosphatidic acid or LPA). Third, the enzyme 1-acyl-sn-glycerol-3-phosphate acyltransferase converts LPA into phosphatidic acid (PA or 1,2-diacyl-sn-glycerol 3-phosphate) by esterifying an acyl-group to the sn-2 position of the glycerol backbone. PA is then transferred to the inner mitochondrial membrane to continue cardiolipin synthesis. Fourth, magnesium-dependent phosphatidate cytidylyltransferase catalyzes the conversion of PA into CDP-diacylglycerol. Fifth, CDP-diacylglycerol--glycerol-3-phosphate 3-phosphatidyltransferase synthesizes phosphatidylglycerophosphate (PGP). Sixth, phosphatidylglycerophosphatase and protein-tyrosine phosphatase dephosphorylates PGP to form phosphatidylglycerol (PG). Last, cardiolipin synthase catalyzes the synthesis of cardiolipin by transferring a phosphatidyl group from a second CDP-diacylglycerol to PG. It requires a divalent metal cation cofactor. Newly synthesized cardiolipins undergo remodeling, a process carried out by the enzyme tafazzin. A mutated tafazzin gene disrupts this post-synthetic remodeling and causes Barth syndrome (BTHS), an X-linked human disease (PMID: 16973164). BTHS patients seem to lack acyl specificity and consequently, many potential cardiolipin species can exist (PMID: 16226238).

Reactions
1. NADH + Dihydroxyacetone phosphate + Hydrogen Ion => NAD + Glycerol 3-phosphate; catalyst: Glycerol-3-phosphate dehydrogenase [NAD(+)], cytoplasmic (GPD1)
2. Isododecanoyl-CoA + Glycerol 3-phosphate => Coenzyme A + LPA(i-12:0/0:0); catalyst: Glycerol-3-phosphate acyltransferase 1, mitochondrial (GPAM)
3. LPA(i-12:0/0:0) + Anteisotridecanoyl-CoA => Coenzyme A + PA(i-12:0/a-13:0); catalyst: 1-acyl-sn-glycerol-3-phosphate acyltransferase epsilon (AGPAT5)
4. Cytidine triphosphate + PA(i-12:0/a-13:0) => CDP-DG(i-12:0/a-13:0) + Pyrophosphate; catalyst: Phosphatidate cytidylyltransferase 2 (CDS2); EC 2.7.7.41
5. CDP-DG(i-12:0/a-13:0) + Glycerol 3-phosphate => Cytidine monophosphate + PGP(i-12:0/a-13:0); catalyst: CDP-diacylglycerol--glycerol-3-phosphate 3-phosphatidyltransferase, mitochondrial (PGS1); EC 2.7.8.5
6. Water + PGP(i-12:0/a-13:0) => PG(i-12:0/a-13:0) + Phosphate; catalyst: Phosphatidylglycerophosphatase and protein-tyrosine phosphatase 1 (PTPMT1)
7. CDP-DG(i-19:0/a-13:0) + PG(i-12:0/a-13:0) => Cytidine monophosphate + CL(i-12:0/a-13:0/i-19:0/a-13:0); catalyst: Cardiolipin synthase (CRLS1)

Linked pathways
Glycolysis via Dihydroxyacetone phosphate

Proteins
Phosphatidate cytidylyltransferase 2 (CDS2, O95674); Cardiolipin synthase (CRLS1, Q9UJA2); CDP-diacylglycerol--glycerol-3-phosphate 3-phosphatidyltransferase, mitochondrial (PGS1, Q32NB8); Glycerol-3-phosphate acyltransferase 1, mitochondrial (GPAM, Q9HCL2); Glycerol-3-phosphate dehydrogenase [NAD(+)], cytoplasmic (GPD1, P21695); Phosphatidylglycerophosphatase and protein-tyrosine phosphatase 1 (PTPMT1, Q8WUK0); 1-acyl-sn-glycerol-3-phosphate acyltransferase epsilon (AGPAT5, Q9NUQ2)

Metabolites
Anteisotridecanoyl-CoA; CDP-DG(i-12:0/a-13:0); CDP-DG(i-19:0/a-13:0); CL(i-12:0/a-13:0/i-19:0/a-13:0); Coenzyme A; Cytidine monophosphate; Cytidine triphosphate; Dihydroxyacetone phosphate; Glycerol 3-phosphate; Hydrogen Ion; Isododecanoyl-CoA; LPA(i-12:0/0:0); NAD; NADH; PA(i-12:0/a-13:0); PG(i-12:0/a-13:0); PGP(i-12:0/a-13:0); Phosphate; Pyrophosphate; Water

References
PMID 16678169, PMID 21173190, PMID 22409430, PMID 18238778, PMID 16460752, PMID 24549054, PMID 7772607, PMID 14702039, PMID 17974005